A KEGG organism pathway
Organism: Limosilactobacillus fermentum CECT 5716 (Prokaryotes > Bacteria > Bacilli > Limosilactobacillus)
The steps and any description are KEGG's general ones. This genome's genes are matched to them by orthology.

Genes:
* LC40_0383: tRNA-Met [K14230]
* LC40_0384: tRNA-Met [K14230]
* LC40_0385: tRNA-Met [K14230]
* LC40_0391: tRNA-Met [K14230]
* LC40_0507: Chaperone protein dnaK (Heat shock protein 70) (Heat shock 70 kDa protein) (HSP70) [K04043]
* LC40_0230: 60 kDa chaperonin (Protein Cpn60) (groEL protein) [K04077; EC 5.6.1.7]

Name of this pathway: Integrated stress response (ISR) signaling pathway - Limosilactobacillus fermentum CECT 5716
KEGG pathway lfr04156
Class: Cellular Processes > Cell growth and death
